AGORA2 Enterococcus faecalis ERV81: ROS detoxification
Organism: Enterococcus faecalis ERV81
3 reactions and 6 genes.

reaction | equation | compartment | EC | gene rule | PMID
Superoxide Dismutase | 2 H+ + 2 superoxide -> Hydrogen peroxide + O2 | cytosol | 1.15.1.1 | HMPREF1341_RS08365 | -
hydrogen peroxide reductase (thioredoxin) | Hydrogen peroxide + Reduced thioredoxin -> 2 H2O + Oxidized thioredoxin | cytosol | 1.11.1.7 | HMPREF1341_RS18885 or WP_002382086.1 or WP_002330914.1 | -
Hydrogen-Peroxide:Hydrogen-Peroxide Oxidoreductase Ec:1.11.1.6 | 2 Hydrogen peroxide -> 2 H2O + O2 | cytosol | 1.11.1.6 | (HMPREF1341_RS18315 or WP_002379460.1) or (WP_002379460.1 or HMPREF1341_RS18315) | -